Path2Models BMID000000142469: Pentose and glucuronate interconversions
Organism: Chlamydia psittaci M56
1 reaction and 1 gene.
The model assigns no subsystems; reactions are grouped by the KEGG pathway of their KEGG reaction, so a group may be only a fragment of its pathway. Arrows are two-way because the pipeline did not curate directions.

1. D-Ribulose-5-phosphate 3-epimerase, EC 5.1.3.1
   D-xylulose 5-phosphate(2-) ⇌ D-ribulose 5-phosphate(2-)  (intracellular)
   Genes: B602_0597
   KEGG R01529